A KEGG organism pathway
Organism: Rhodococcus sp. RCBS9 (Prokaryotes > Bacteria > Actinomycetota > Rhodococcus)
Genes are placed on KEGG's reference pathway by orthology. The organism may not use every step.
Only part of this genome's gene assignments is listed here.

Reactions
Ethanolamine <=> Acetaldehyde. Ethanolamine <=> Acetaldehyde + Ammonia (R00749, EC 4.3.1.7). Catalysed by ethanolamine ammonia-lyase small subunit: eutC (P0M12_21425).
CDP-diacylglycerol => Phosphatidylglycerophosphate. CDP-diacylglycerol + sn-Glycerol 3-phosphate <=> CMP + Phosphatidylglycerophosphate (R01801, EC 2.7.8.5). Catalysed by CDP-diacylglycerol---glycerol-3-phosphate 3-phosphatidyltransferase: pgsA (P0M12_25580).

The pathway described above: Glycerophospholipid metabolism - Rhodococcus sp. RCBS9
KEGG pathway rhrc00564
Class: Metabolism > Lipid metabolism
